One subsystem of Path2Models BMID000000141940, a genome-scale metabolic model of Clostridium botulinum A str. ATCC 3502: 8 reactions and 6 genes.
The model assigns no subsystems; reactions are grouped by the KEGG pathway of their KEGG reaction, so a group may be only a fragment of its pathway. Arrows are two-way because the pipeline did not curate directions.

reaction | equation | compartment | EC | gene rule | PMID
2-polyprenylphenol,NADPH:oxygen oxidoreductase (6-hydroxylating) | H2O + NADP(+) + 2-Polyprenyl-6-hydroxyphenol <-> H(+) + dioxygen + 2-Polyprenylphenol + NADPH | intracellular | - | CBO_RS00170 | -
R04987 | 3-(all-trans-octaprenyl)benzene-1,2-diol + H2O + NADP(+) <-> H(+) + 2-octaprenylphenol + dioxygen + NADPH | intracellular | 1.14.13.- | CBO_RS00170 | -
R06859 | H(+) + Phylloquinone + S-adenosyl-L-homocysteine <-> S-adenosyl-L-methionine + demethylphylloquinone | intracellular | 2.1.1.163 | CBO_RS02530 | -
S-adenosyl-L-methione:demethylmenaquinone methyltransferase | H(+) + S-adenosyl-L-homocysteine + Menaquinone <-> S-adenosyl-L-methionine + 2-Demethylmenaquinone | intracellular | 2.1.1.163 | CBO_RS02530 | -
R08774 | S-adenosyl-L-homocysteine + 2-Polyprenyl-3-methyl-6-methoxy-1,4-benzoquinone <-> S-adenosyl-L-methionine + 2-Polyprenyl-6-methoxy-1,4-benzoquinone | intracellular | 2.1.1.201 | CBO_RS02530 | -
methyltransferase | H(+) + S-adenosyl-L-homocysteine + 2-Octaprenyl-3-methyl-6-methoxy-1,4-benzoquinone <-> S-adenosyl-L-methionine + 6-methoxy-2-octaprenyl-1,4-benzoquinone | intracellular | 2.1.1.163, 2.1.1.201 | CBO_RS02530 | -
L-tyrosine:2-oxoglutarate aminotransferase | 2-oxoglutarate + L-tyrosine zwitterion <-> 3-(4-hydroxyphenyl)pyruvate + L-glutamate | intracellular | 2.6.1.1, 2.6.1.5, 2.6.1.57, 2.6.1.9 | CBO_RS05195 or CBO_RS08835 or CBO_RS11720 or hisC | -
chorismate hydroxymutase | chorismate(2-) <-> isochorismate(2-) | intracellular | 5.4.4.2, 5.4.99.6 | - | -

Genes: CBO_RS00170, CBO_RS02530, CBO_RS05195, CBO_RS08835, CBO_RS11720, hisC

Subsystem: Ubiquinone and other terpenoid-quinone biosynthesis